Cardiolipin Biosynthesis CL(i-12:0/i-17:0/i-16:0/18:2(9Z,11Z)) (SMP0052858, PW053766)

Organism: Homo sapiens
Category: Disease

Summary
Cardiolipin (CL) is an important component of the inner mitochondrial membrane where it constitutes about 20% of the total lipid composition. It is essential for the optimal function of numerous enzymes that are involved in mitochondrial energy metabolism. (Wikipedia) Cardiolipin biosynthesis occurs mainly in the mitochondria, but there also exists an alternative synthesis route for CDP-diacylglycerol that takes place in the endoplasmic reticulum. This second route may supplement this pathway. All membrane-localized enzymes are coloured dark green in the image. First, dihydroxyacetone phosphate (or glycerone phosphate) from glycolysis is used by the cytosolic enzyme glycerol-3-phosphate dehydrogenase [NAD(+)] to synthesize sn-glycerol 3-phosphate. Second, the mitochondrial outer membrane enzyme glycerol-3-phosphate acyltransferase esterifies an acyl-group to the sn-1 position of sn-glycerol 3-phosphate to form 1-acyl-sn-glycerol 3-phosphate (lysophosphatidic acid or LPA). Third, the enzyme 1-acyl-sn-glycerol-3-phosphate acyltransferase converts LPA into phosphatidic acid (PA or 1,2-diacyl-sn-glycerol 3-phosphate) by esterifying an acyl-group to the sn-2 position of the glycerol backbone. PA is then transferred to the inner mitochondrial membrane to continue cardiolipin synthesis. Fourth, magnesium-dependent phosphatidate cytidylyltransferase catalyzes the conversion of PA into CDP-diacylglycerol. Fifth, CDP-diacylglycerol--glycerol-3-phosphate 3-phosphatidyltransferase synthesizes phosphatidylglycerophosphate (PGP). Sixth, phosphatidylglycerophosphatase and protein-tyrosine phosphatase dephosphorylates PGP to form phosphatidylglycerol (PG). Last, cardiolipin synthase catalyzes the synthesis of cardiolipin by transferring a phosphatidyl group from a second CDP-diacylglycerol to PG. It requires a divalent metal cation cofactor. Newly synthesized cardiolipins undergo remodeling, a process carried out by the enzyme tafazzin. A mutated tafazzin gene disrupts this post-synthetic remodeling and causes Barth syndrome (BTHS), an X-linked human disease (PMID: 16973164). BTHS patients seem to lack acyl specificity and consequently, many potential cardiolipin species can exist (PMID: 16226238).

Reactions and transport
1. NADH + Dihydroxyacetone phosphate + Hydrogen Ion => NAD + Glycerol 3-phosphate; enzyme: Glycerol-3-phosphate dehydrogenase [NAD(+)], cytoplasmic (GPD1)
2. Isododecanoyl-CoA + Glycerol 3-phosphate => Coenzyme A + LPA(i-12:0/0:0); enzyme: Glycerol-3-phosphate acyltransferase 1, mitochondrial (GPAM)
3. LPA(i-12:0/0:0) + Isoheptadecanoyl-CoA => Coenzyme A + PA(i-12:0/i-17:0); enzyme: 1-acyl-sn-glycerol-3-phosphate acyltransferase epsilon (AGPAT5)
4. Cytidine triphosphate + PA(i-12:0/i-17:0) => CDP-DG(i-12:0/i-17:0) + Pyrophosphate; enzyme: Phosphatidate cytidylyltransferase 2 (CDS2); EC 2.7.7.41
5. CDP-DG(i-12:0/i-17:0) + Glycerol 3-phosphate => Cytidine monophosphate + PGP(i-12:0/i-17:0); enzyme: CDP-diacylglycerol--glycerol-3-phosphate 3-phosphatidyltransferase, mitochondrial (PGS1); EC 2.7.8.5
6. PGP(i-12:0/i-17:0) + Water => PG(i-12:0/i-17:0) + Phosphate; enzyme: Phosphatidylglycerophosphatase and protein-tyrosine phosphatase 1 (PTPMT1)
7. CDP-DG(i-16:0/18:2(9Z,11Z)) + PG(i-12:0/i-17:0) => Cytidine monophosphate + CL(i-12:0/i-17:0/i-16:0/18:2(9Z,11Z)); enzyme: Cardiolipin synthase (CRLS1)

Linked pathways
Glycolysis via Dihydroxyacetone phosphate

Proteins
Phosphatidate cytidylyltransferase 2 (CDS2, O95674); Cardiolipin synthase (CRLS1, Q9UJA2); CDP-diacylglycerol--glycerol-3-phosphate 3-phosphatidyltransferase, mitochondrial (PGS1, Q32NB8); Glycerol-3-phosphate acyltransferase 1, mitochondrial (GPAM, Q9HCL2); Glycerol-3-phosphate dehydrogenase [NAD(+)], cytoplasmic (GPD1, P21695); Phosphatidylglycerophosphatase and protein-tyrosine phosphatase 1 (PTPMT1, Q8WUK0); 1-acyl-sn-glycerol-3-phosphate acyltransferase epsilon (AGPAT5, Q9NUQ2)

Metabolites
CDP-DG(i-12:0/i-17:0); CDP-DG(i-16:0/18:2(9Z,11Z)); CL(i-12:0/i-17:0/i-16:0/18:2(9Z,11Z)); Coenzyme A; Cytidine monophosphate; Cytidine triphosphate; Dihydroxyacetone phosphate; Glycerol 3-phosphate; Hydrogen Ion; Isododecanoyl-CoA; Isoheptadecanoyl-CoA; LPA(i-12:0/0:0); NAD; NADH; PA(i-12:0/i-17:0); PG(i-12:0/i-17:0); PGP(i-12:0/i-17:0); Phosphate; Pyrophosphate; Water

References
PMID 16678169, PMID 21173190, PMID 22409430, PMID 18238778, PMID 16460752, PMID 24549054, PMID 7772607, PMID 14702039, PMID 17974005